# Cardiolipin Biosynthesis CL(i-15:0/21:0/a-21:0/24:0) (SMP0253204)

Organism: Homo sapiens
Category: Metabolite Pathway / Metabolic

## Summary
Cardiolipin (CL) is an important component of the inner mitochondrial membrane where it constitutes about 20% of the total lipid composition. It is essential for the optimal function of numerous enzymes that are involved in mitochondrial energy metabolism (Wikipedia). Cardiolipin biosynthesis occurs mainly in the mitochondria, but there also exists an alternative synthesis route for CDP-diacylglycerol that takes place in the endoplasmic reticulum. This second route may supplement this pathway. All membrane-localized enzymes are coloured dark green in the image. First, dihydroxyacetone phosphate (or glycerone phosphate) from glycolysis is used by the cytosolic enzyme glycerol-3-phosphate dehydrogenase [NAD(+)] to synthesize sn-glycerol 3-phosphate. Second, the mitochondrial outer membrane enzyme glycerol-3-phosphate acyltransferase esterifies an acyl-group to the sn-1 position of sn-glycerol 3-phosphate to form 1-acyl-sn-glycerol 3-phosphate (lysophosphatidic acid or LPA). Third, the enzyme 1-acyl-sn-glycerol-3-phosphate acyltransferase converts LPA into phosphatidic acid (PA or 1,2-diacyl-sn-glycerol 3-phosphate) by esterifying an acyl-group to the sn-2 position of the glycerol backbone. PA is then transferred to the inner mitochondrial membrane to continue cardiolipin synthesis. Fourth, magnesium-dependent phosphatidate cytidylyltransferase catalyzes the conversion of PA into CDP-diacylglycerol. Fifth, CDP-diacylglycerol--glycerol-3-phosphate 3-phosphatidyltransferase synthesizes phosphatidylglycerophosphate (PGP). Sixth, phosphatidylglycerophosphatase and protein-tyrosine phosphatase dephosphorylates PGP to form phosphatidylglycerol (PG). Last, cardiolipin synthase catalyzes the synthesis of cardiolipin by transferring a phosphatidyl group from a second CDP-diacylglycerol to PG. It requires a divalent metal cation cofactor.

## References
PMID 16678169, PMID 21173190, PMID 22409430, PMID 18238778, PMID 16460752, PMID 24549054, PMID 7772607, PMID 14702039, PMID 17974005